Sphingoglycolipid metabolism in Saccharomyces cerevisiae S288C
Subsystem of Model Exported from COBRA Toolbox (hongzhonglu/yeast_GEM_multi_omics_analysis), a genome-scale metabolic model of Saccharomyces cerevisiae S288C. It holds 5 reactions and 3 genes.

- mannosylinositol phosphorylceramide A (C24) + 1-phosphatidyl-1D-myo-inositol (1-16:1, 2-16:1) => inositol phosphomannosylinositol phosphoceramide A (C24) + diglyceride (1-16:1, 2-16:1) in the cytoplasm. inositolphosphotransferase (PI (1-16:1, 2-16:1) MIPC-A (C24)), encoded by IPT1.
- mannosylinositol phosphorylceramide A (C24) + 1-phosphatidyl-1D-myo-inositol (1-18:1, 2-18:1) => inositol phosphomannosylinositol phosphoceramide A (C24) + diglyceride (1-18:1, 2-18:1) in the cytoplasm. inositolphosphotransferase (PI (1-18:1, 2-18:1) MIPC-A (C24)), encoded by IPT1.
- ceramide-1 (C24) + 1-phosphatidyl-1D-myo-inositol (1-16:1, 2-18:1) => inositol-P-ceramide A (C24) + diglyceride (1-16:1, 2-18:1) in the cytoplasm. IPC synthase (PI (1-16:1, 2-18:1) ceramide-1 (C24)), encoded by KEI1 and AUR1.
- ceramide-1 (C26) + 1-phosphatidyl-1D-myo-inositol (1-18:1, 2-18:1) => inositol-P-ceramide A (C26) + diglyceride (1-18:1, 2-18:1) in the cytoplasm. IPC synthase (PI (1-18:1, 2-18:1) ceramide-1 (C26)), encoded by KEI1 and AUR1.
- ceramide-3 (C26) + 1-phosphatidyl-1D-myo-inositol (1-18:0, 2-16:1) => inositol-P-ceramide C (C26) + diglyceride (1-18:0, 2-16:1) in the cytoplasm. IPC synthase (PI (1-18:0, 2-16:1) ceramide-3 (C26)), encoded by KEI1 and AUR1.